EMBL GEMs Actinomyces polynesiensis MS2: Fatty Acid Degradation
Organism: Actinomyces polynesiensis MS2
3 reactions and 4 genes.
The model file names no subsystems; reactions are grouped by the subsystem or pathway that their identifiers have in BiGG, VMH, KEGG or MetaCyc, so a group may be only a fragment of its pathway.

1. Acyl-CoA dehydrogenase (butanoyl-CoA) (ACOAD1), EC 1.3.99.2
   Crotonoyl-CoA + H+ + NADH => Butanoyl-CoA + NAD+  (cytosol)
   Genes: WP_043534877.1 or WP_043536733.1

2. Acyl-CoA dehydrogenase (hexanoyl-CoA) (ACOAD2), EC 1.3.1.44
   H+ + Trans-Hex-2-enoyl-CoA + NADH => Hexanoyl-CoA (n-C6:0CoA) + NAD+  (cytosol)
   Genes: WP_043536733.1

3. Fatty acid  CoA ligase  tetradecanoate (FACOAL140)
   ATP + CoA + Tetradecanoate (n-C14:0) => AMP + Diphosphate + Tetradecanoyl-CoA (n-C14:0CoA)  (cytosol)
   Genes: WP_043535070.1 or WP_074015219.1

Genes: WP_043534877.1, WP_043536733.1, WP_043535070.1, WP_074015219.1